AGORA2 Lactobacillus casei A2 362, a genome-scale metabolic model of Lactobacillus casei A2 362: subsystems with one or two reactions
Reactions are grouped by the subsystem they have in other AGORA2 strains.

- L-3-Cyanoalanine + 2 H+ ⇌ 3-Aminopropiononitrile + CO2 in the cytoplasm. 3-cyano-L-alanine carboxy-lyase (3-aminopropiononitrile-forming), encoded by WP_003581415.1.
- (Z)-Phenylacetaldehyde oxime ⇌ Benzyl cyanide + H2O in the cytoplasm. (Z)-phenylacetaldehyde-oxime hydro-lyase, encoded by WP_003581082.1 or LCA2362_RS0111165.
Subsystem: Cyanoamino acid metabolism

- D-arabino-6-Phospho-hex-3-ulose ⇌ D-Fructose 6-phosphate in the cytoplasm. 6-phospho-3-hexuloisomerase (EC 5.3.1.27), encoded by LCA2362_RS0116215 or WP_027111640.1 or LCA2362_RS0115795.
Subsystem: Methane metabolism

- Acetyl-CoA + Pseudotropine ⇌ Acetylpseudotropine + CoA in the cytoplasm. acetyl-CoA:pseudotropine O-acetyltransferase, encoded by LCA2362_RS0101545 or WP_003579179.1.
- Acyl coenzyme A + Pseudotropine ⇌ CoA + H+ + O-Acylpseudotropine in the cytoplasm. acyl-CoA:pseudotropine O-acyltransferase, encoded by WP_003579179.1 or LCA2362_RS0101545.
Subsystem: Tropane, piperidine and pyridine alkaloid biosynthesis

- beta-D-Glucuronyl-1,3-D-galactosylproteoglycan + UDP-N-acetyl-alpha-D-glucosamine(2-) ⇌ alpha-N-Acetyl-D-glucosaminyl-(1->4)-beta-D-glucuronosyl-(1->3)- beta-D-galactosyl-(1->3)-beta-D-galactosyl-(1->4)-beta-D- xylos... <Preview truncated at 128 characters> + H+ + UDP in the cytoplasm. 4IV-alpha-N-acetyl-D-glucosaminyltransferase, encoded by WP_003578954.1.
Subsystem: Heparan sulfate degradation

- Biuret + H2O ⇌ Allophanate + Ammonium in the cytoplasm. biuret amidohydrolase, encoded by LCA2362_RS0103410 or WP_003565220.1.
- Biuret + H2O + H+ ⇌ CO2 + Ammonium + Urea in the cytoplasm. Biuret amidohydrolase, encoded by LCA2362_RS0103410 or WP_003565220.1.
Subsystem: Atrazine degradation

- trans-caffeate + H+ ⇌ 3,4-Dihydroxystyrene + CO2 in the cytoplasm. Caffeate carboxy-lyase, encoded by WP_003581415.1.
Subsystem: Caffeine metabolism

- 4-Methylmuconolactone ⇌ 3-Methylmuconolactone in the cytoplasm. 4-Carboxymethyl-4-methylbut-2-en-1,4-olide methylmutase, encoded by WP_003565990.1.
Subsystem: Toluene degradation

- Gemcitabine + H2O + H+ → 2,2-Difluorodeoxyuridine + Ammonium in the cytoplasm. Cytidine Deaminase (Gemcitabine), encoded by 1051653.3.1589.peg.
Subsystem: Drug metabolism

- (4R,5S)-4,5,6-trihydroxy-2,3-dioxohexanoate + H2O → CO2 + L-lyxonate in the cytoplasm. 2, 3-Dioxo-L-Gulonate Decarboxylase (L-Lyxonate-Forming) (EC 4.1.1.-), encoded by WP_003581415.1.
- (4R,5S)-4,5,6-trihydroxy-2,3-dioxohexanoate + H2O → CO2 + L-xylonate in the cytoplasm. 2, 3-Dioxo-L-Gulonate Decarboxylase (L-Xylonate-Forming) (EC 4.1.1.-), encoded by WP_003581415.1.
Subsystem: Vitamin C metabolism

- L-Glutamyl-tRNA(Glu) + H+ + NADPH → L-Glutamate 1-semialdehyde + NADP+ + tRNA (Glu) in the cytoplasm. glutamyl-tRNA reductase (EC 1.2.1.70), no gene assigned.
- ATP + L-glutamate + tRNA (Glu) → AMP + L-Glutamyl-tRNA(Glu) + Diphosphate in the cytoplasm. Glutamyl-tRNA synthetase (EC 6.1.1.17), encoded by LCA2362_RS0108775.
Subsystem: tRNA Charging

- H2O + NAD+ + trans-Citral ⇌ Geranic acid + 2 H+ + NADH in the cytoplasm. geranial:NAD+ oxidoreductase, encoded by WP_003577304.1 or LCA2362_RS0113860.
Subsystem: Geraniol degradation

- 2-Hydroxy-3-carboxy-6-oxo-7-methylocta-2,4-dienoate + H+ ⇌ 2-Hydroxy-6-oxo-7-methylocta-2,4-dienoate + CO2 in the cytoplasm. 2-Hydroxy-3-carboxy-6-oxo-7-methylocta-2,4-dienoate carboxy-lyase, encoded by WP_003581415.1.
Subsystem: Xylene degradation

- gibberellin A1(1-) + H2O → GA2 + D-Galactose in the cytoplasm. Beta-Galactosidase (EC 3.2.1.23), encoded by LCA2362_RS0107025.
Subsystem: Glycosphingolipid metabolism

- 5(S)-HPETE(1-) + 2 Reduced glutathione → 5(S)-HETE + Oxidized glutathione + H2O in the cytoplasm. Glutathione Peroxidase (EC 1.11.1.9), encoded by WP_003564137.1.
Subsystem: Arachidonic acid metabolism

- 3a,7a-Dihydroxy-5b-24-oxocholestanoyl-CoA + CoA → chenodeoxycholoyl coenzyme a + Propanoyl-CoA in the cytoplasm. Propanoyl Coenzyme A C-Acyltransferase cytosolic, encoded by LCA2362_RS0102225.
- NAD+ + 5beta-cholestane-3alpha,7alpha,26-triol ⇌ H+ + NADH + 3alpha,7alpha-dihydroxy-5beta-cholestan-26-al in the cytoplasm. Alcohol Dehydrogenase Bile Acid Biosynthesis, encoded by LCA2362_RS0100835 or WP_003577982.1 or LCA2362_RS0111565.
Subsystem: Bile acid synthesis

- H2O + Isochorismate → 2,3-Dihydro-2,3-dihydroxybenzoate + Pyruvate in the cytoplasm. isochorismatase (EC 3.3.2.1), encoded by WP_003581429.1 or LCA2362_RS0102750.
Subsystem: Biosynthesis of siderophore group nonribosomal peptides

- Protein serine ⇌ [Protein]-D-serine in the cytoplasm. [Protein]-L-serine epimerase, encoded by LCA2362_RS0100950.
- ATP + Protein histidine → ADP + H+ + Protein N-pros-phosphohistidine in the cytoplasm. ATP:protein-L-histidine N(pi)-phosphotransferase, encoded by LCA2362_RS0104690 or LCA2362_RS0105940 or WP_003577378.1 or WP_003566891.1.
Subsystem: Histone phosphorylation

- cis-2-Methyl-5-isopropylhexa-2,5-dienal + H2O + NAD+ ⇌ cis-2-Methyl-5-isopropylhexa-2,5-dienoic acid + 2 H+ + NADH in the cytoplasm. cis-2-Methyl-5-isopropylhexa-2,5-dienal dehydrogenase, encoded by LCA2362_RS0113860 or WP_003577304.1.
- H2O + NAD+ + trans-2-Methyl-5-isopropylhexa-2,5-dienal ⇌ 2 H+ + NADH + trans-2-Methyl-5-isopropylhexa-2,5-dienoic acid in the cytoplasm. trans-2-Methyl-5-isopropylhexa-2,5-dienal dehydrogenase, encoded by WP_003577304.1 or LCA2362_RS0113860.
Subsystem: Limonene and pinene degradation

- 2-Oxobutanoate + CO2 ⇌ H+ + Methyloxaloacetate in the cytoplasm. methyloxaloacetate carboxy-lyase (2-oxobutanoate-forming), encoded by WP_003579223.1 or LCA2362_RS0101325.
Subsystem: C5-branched dibasic acid metabolism

- H2O + N-Methyl-2-oxoglutaramate ⇌ 2-Oxoglutarate + methylammonium in the cytoplasm. N-Methyl-2-oxoglutaramate methylamidohydrolase, encoded by WP_003576835.1.
Subsystem: Primary amine metabolism

- Acetaldehyde + CO2 → H+ + 3-oxopropanoate in the cytoplasm. 3-oxopropanoate synthase (EC 4.1.1.-), encoded by WP_003581415.1.
Subsystem: Chloroalkane and chloroalkene degradation

- H+ + NADPH + Nitrate → H2O + NADP+ + Nitrite in the cytoplasm. nitrate reductase NADPH (EC 1.7.1.3), encoded by LCA2362_RS0106430.
Subsystem: Nitrogen metabolism

- H+ + Oxaloacetate → CO2 + Pyruvate in the cytoplasm. Oxaloacetate Decarboxylase (EC 1.1.1.38, 1.1.1.40, 4.1.1.-, 4.1.1.3), encoded by LCA2362_RS0110335 or LCA2362_RS0110295 or LCA2362_RS0110300 or LCA2362_RS0101325 or WP_003579223.1.
- ATP + D-glycerate → 3-Phospho-D-glycerate + ADP + H+ in the cytoplasm. ATP:(R)-Glycerate 3-Phosphotransferase Ec:2.7.1.31, encoded by WP_027111633.1 or LCA2362_RS0115650 or WP_003577918.1 or LCA2362_RS0100100.
Subsystem: Unassigned

- H2O + Diphosphate → H+ + 2 phosphate in the cytoplasm. Inorganic Diphosphatase (EC 3.6.1.1), encoded by WP_003579130.1 or LCA2362_RS0101715 or WP_003579256.1 or LCA2362_RS0101180.
Subsystem: Oxidative phosphorylation

- ATP + Lipoate ⇌ lipoyl-AMP(1-) + Diphosphate in the cytoplasm. RE1944 (EC 2.3.1.65), encoded by LCA2362_RS0101425.
Subsystem: Lipoate metabolism

- H2O + Sedoheptulose 1,7-bisphosphate → phosphate + Sedoheptulose 7-phosphate in the cytoplasm. Sedoheptulose 1,7-bisphosphate 1-phosphohydrolase, encoded by WP_003578850.1 or LCA2362_RS0102940.
Subsystem: Carbon fixation in photosynthetic organisms

- H2O + Se-Adenosylselenohomocysteine → Adenosine + Selenohomocysteine in the cytoplasm. Se-Adenosylselenohomocysteine Hydrolase (EC 3.3.1.1), encoded by LCA2362_RS0102750 or WP_003581429.1.
- Selenophosphate + L-Seryl-tRNA(Sec) → H+ + phosphate + L-Selenocysteinyl-tRNA(Sec) in the cytoplasm. selenocysteine synthase (EC 2.9.1.1), encoded by LCA2362_RS0114965 or LCA2362_RS0111500.
Subsystem: Selenoamino acid metabolism

- 2 H+ + 2 superoxide → Hydrogen peroxide + O2 in the cytoplasm. Superoxide Dismutase (EC 1.15.1.1), encoded by LCA2362_RS0110370 or WP_003579831.1.
- Hydrogen peroxide + Reduced thioredoxin → 2 H2O + Oxidized thioredoxin in the cytoplasm. hydrogen peroxide reductase (thioredoxin) (EC 1.11.1.7), encoded by LCA2362_RS0112115 or LCA2362_RS0100915.
Subsystem: ROS detoxification

- L-arginine + Taurine ⇌ Ornithine + Taurocyamine in the cytoplasm. L-arginine:taurine amidinotransferase, encoded by LCA2362_RS0113140 or WP_003581310.1.
Subsystem: Taurine and hypotaurine metabolism

- N-[(R)-pantothenoyl]-L-cysteinate + ATP ⇌ N-((R)-4-Phosphopantothenoyl)-L-cysteine + ADP + H+ in the cytoplasm. ATP:Pantothenate 4-Phosphotransferase (EC 2.7.1.33), encoded by LCA2362_RS0108405.
Subsystem: CoA catabolism